AGORA 1.03 Eubacterium eligens ATCC 27750: Pentose and glucuronate interconversions
Organism: Eubacterium eligens ATCC 27750
13 reactions and 15 genes.

- D-ribulose 5-phosphate(2-) <=> D-Arabinose 5-phosphate in the cytosol. arabinose-5-phosphate isomerase (EC 5.3.1.13), encoded by g.1895.peg.613.
- L-arabinitol + NADP+ <=> L-arabinose + H+ + NADPH in the cytosol. L-arabinitol:NADP oxidoreductase, encoded by g.1895.peg.1445.
- L-arabinose <=> L-Ribulose in the cytosol. L-arabinose isomerase (EC 5.3.1.4, 5.3.1.5), encoded by g.1895.peg.1175 or g.1895.peg.687.
- D-ribose <=> D-ribulose in the cytosol. D ribose aldose ketose isomerase, encoded by g.1895.peg.251.
- D-glucuronate <=> D-Fructuronate in the cytosol. glucuronate isomerase (D-glucuronate) (EC 5.3.1.12), encoded by g.1895.peg.2600.
- D-Mannonate + NAD+ <=> D-Fructuronate + H+ + NADH in the cytosol. Mannonate oxidoreductase (EC 1.1.1.57), encoded by g.1895.peg.1943 or g.1895.peg.2571.
- D-Galacturonate <=> D-Tagaturonate in the cytosol. glucuronate isomerase (D-galacturonate) (EC 5.3.1.12), encoded by g.1895.peg.2600.
- D-Altronate + NAD+ <=> H+ + NADH + D-Tagaturonate in the cytosol. tagaturonate reductase (EC 1.1.1.58), encoded by g.1895.peg.2088.
- H+ + (R)-lactaldehyde + NADH <=> (R)-propane-1,2-diol + NAD+ in the cytosol. lacaldehyde reductase (R-propane-1,2-diol forming) (EC 1.1.1.77), encoded by g.1895.peg.1414.
- D-Mannonate => 2-Dehydro-3-deoxy-D-gluconate + H2O in the cytosol. D-mannonate hydrolyase (EC 4.2.1.8), encoded by g.1895.peg.1648.
- L-Ribulose 5-phosphate <=> L-Xylulose 5-phosphate in the cytosol. L-ribulose-5-phosphate 3-epimerase, encoded by 515620.4.peg.242 or 515620.4.peg.668.
- ATP + L-xylulose <=> ADP + H+ + L-Xylulose 1-phosphate in the cytosol. Rhamnulokinase, encoded by g.1895.peg.1189.
- aldehydo-D-xylose <=> D-xylulose in the cytosol. xylose isomerase (EC 5.3.1.5), encoded by g.1895.peg.1516.

Genes: g.1895.peg.613, g.1895.peg.1445, g.1895.peg.1175, g.1895.peg.687, g.1895.peg.251, g.1895.peg.2600, g.1895.peg.1414, g.1895.peg.1943, g.1895.peg.2571, g.1895.peg.1648, 515620.4.peg.242, 515620.4.peg.668, g.1895.peg.1189, g.1895.peg.2088, g.1895.peg.1516